Model Exported from COBRA Toolbox (emilpaulitz/PCM): glycerophospholipid metabolism
Organism: an organism or community that the file does not name
11 reactions and 19 genes.

- H2O, water [cytosol] + [GP0101] PC(16:0/18:2(9Z,12Z)) [outerChloroplastEnvelopeMembrane] → Choline [cytosol] + H+, proton [cytosol] + [GP1001] PA(16:0/18:2(9Z,12Z)), eukaryotic [outerChloroplastEnvelopeMembrane]. phospholipase D (EC 3.1.4.4), encoded by LOC113355809. KEGG R01310.
- H2O, water [cytosol] + [GP0101] PC(18:1(9Z)_18:2(9Z,12Z)) [outerChloroplastEnvelopeMembrane] → Choline [cytosol] + H+, proton [cytosol] + [GP1001] PA(18:1(9Z)_18:2(9Z,12Z)) [outerChloroplastEnvelopeMembrane]. phospholipase D (EC 3.1.4.4), encoded by LOC113355809. KEGG R01310.
- H2O, water [cytosol] + [GP0101] PC(18:2(9Z,12Z)/18:2(9Z,12Z)) [outerChloroplastEnvelopeMembrane] → Choline [cytosol] + H+, proton [cytosol] + [GP1001] PA(18:2(9Z,12Z)/18:2(9Z,12Z)) [outerChloroplastEnvelopeMembrane]. phospholipase D (EC 3.1.4.4), encoded by LOC113355809. KEGG R01310.
- CoA + Phosphatidate → 1-Acyl-sn-glycerol 3-phosphate + Acyl-CoA in the chloroplast. acyl-CoA:1-acyl-sn-glycerol-3-phosphate 2-O-acyltransferase (EC 2.3.1.51), encoded by LOC113309054. Imported from aragem model, gpr from Uniprot
- sn-Glycerol 3-phosphate + Acyl-CoA ⇌ CoA + 2 H+, proton + 1-Acyl-sn-glycerol 3-phosphate in the chloroplast. acyl-CoA:sn-glycerol-3-phosphate 1-O-acyltransferase (EC 2.3.1.15), encoded by LOC113297444 or LOC113301723.
- NADH + H+, proton + Dihydroxyacetone phosphate → NAD+ + sn-Glycerol 3-phosphate in the chloroplast. sn-Glycerol-3-phosphate:NAD+ 2-oxidoreductase (EC 1.1.1.8), encoded by LOC113283641 or lcl_NC_039360.1_prot_XP_026457154.1_4936 or lcl_NC_039360.1_prot_XP_026457155.1_4937 or lcl_NC_039361.1_prot_XP_026381915.1_3642 or lcl_NC_039361.1_prot_XP_026381916.1_3643 or lcl_NC_039361.1_prot_XP_026381918.1_3644 or lcl_NC_039362.1_prot_XP_026388756.1_4910 or lcl_NC_039362.1_prot_XP_026388757.1_4911 or lcl_NC_039364.1_prot_XP_026397775.1_5555.
- NADP+ + sn-Glycerol 3-phosphate → NADPH + H+, proton + Dihydroxyacetone phosphate in the chloroplast. sn-glycerol-3-phosphate:NADP+ 2-oxidoreductase (EC 1.1.1.94), encoded by lcl_NC_039360.1_prot_XP_026457154.1_4936 or lcl_NC_039360.1_prot_XP_026457155.1_4937 or lcl_NC_039362.1_prot_XP_026388756.1_4910 or lcl_NC_039362.1_prot_XP_026388757.1_4911. Evidence and GPR from Uniprot or BRENDA
- Adenosine 5-triphosphate + H+, proton + Ethanolamine → Adenosine 5-diphosphate + Ethanolamine phosphate in the chloroplast. ATP:ethanolamine O-phosphotransferase (EC 2.7.1.82), encoded by Potri.002G063700 or Potri.005G197500 or Potri.003G193000 or Potri.001G032000 or Potri.006G120700. Evidence and GPR from Uniprot or BRENDA
- H2O, water + Phosphatidylcholine → Fatty acid + 2-Acyl-sn-glycero-3-phosphocholine in the chloroplast. phosphatidylcholine 1-acylhydrolase (EC 3.1.1.32), encoded by LOC113304911. Evidence and GPR from Uniprot or BRENDA
- H2O, water + Phosphatidylethanolamine → Fatty acid + 2-Acyl-sn-glycero-3-phosphoethanolamine in the chloroplast. phosphatidylethanolamine 1-acylhydrolase (EC 3.1.1.32), encoded by LOC113304911. Evidence and GPR from Uniprot or BRENDA
- H2O, water + Phosphatidylserine → Fatty acid + 2-Acyl-sn-glycero-3-phosphoserine in the chloroplast. 3-sn-phosphatidyl-L-serine sn-1 acylhydrolase (EC 3.1.1.111, 3.1.1.32), encoded by LOC113304911. Evidence and GPR from Uniprot or BRENDA